AGORA2 Escherichia coli Envira 10 1: Beta-alanine metabolism
Organism: Escherichia coli Envira 10 1
8 reactions and 19 genes.

- 4-Aminobutanal + Water + Nicotinamide adenine dinucleotide -> 4-Aminobutanoate + 2 proton + Nicotinamide adenine dinucleotide - reduced in the cytosol. Aminobutyraldehyde Dehydrogenase (EC 1.2.1.-, 1.2.1.19, 1.2.1.3), encoded by (WP_001075700.1 or WP_000153502.1 or WP_000115948.1 or WP_000183978.1) or ECENVIRA101_RS10150 or (ECENVIRA101_RS22345 or WP_000799956.1 or WP_001289162.1) or ECENVIRA101_RS10005.
- 4-Aminobutanal + Water + Nicotinamide adenine dinucleotide phosphate <-> 4-Aminobutanoate + 2 proton + Nicotinamide adenine dinucleotide phosphate - reduced in the cytosol. 4-Aminobutyraldehyde:nad[c]+ oxidoreductase (EC 1.2.1.3), encoded by WP_000153502.1 or WP_000115948.1 or WP_001075700.1 or WP_000183978.1.
- L-aspartate + proton -> beta-alanine + Carbon dioxide in the cytosol. Aspartate 1-Decarboxylase (EC 4.1.1.11, 4.1.1.15), encoded by 1115998.3.597.peg.
- Anserine + Water <-> 3-Methylhistidine + beta-alanine in the cytosol. beta-Alanyl-N(pai)-methyl-L-histidine hydrolase, encoded by WP_000444561.1.
- beta-Alanopine + Water + Nicotinamide adenine dinucleotide <-> beta-alanine + proton + Nicotinamide adenine dinucleotide - reduced + Pyruvate in the cytosol. N-(D-1-carboxyethyl)-beta-alanine:NAD+ oxidoreductase(beta-alanine-forming), encoded by WP_000624375.1 or ECENVIRA101_RS02460 or ECENVIRA101_RS27630.
- Water + N-Acetyl-beta-alanine <-> Acetate + beta-alanine in the cytosol. N-Acetyl-beta-alanine amidohydrolase, encoded by ECENVIRA101_RS11010 or WP_000271153.1 or WP_001757713.1.
- beta-Alanyl-CoA <-> proton + Ammonium + acryloyl-CoA(4-) in the cytosol. beta-Alanyl-CoA cmmonia-lyase, encoded by WP_001230082.1 or ECENVIRA101_RS11280.
- beta-Aminopropion aldehyde + Water + Nicotinamide adenine dinucleotide -> beta-alanine + 2 proton + Nicotinamide adenine dinucleotide - reduced in the cytosol. Beta-Aminopropion Aldehyde:NAD+ Oxidoreductase, encoded by (WP_001075700.1 or WP_000153502.1 or WP_000115948.1 or WP_000183978.1) or ECENVIRA101_RS10005.

Genes: WP_001075700.1, WP_000153502.1, WP_000115948.1, WP_000183978.1, ECENVIRA101_RS10150, ECENVIRA101_RS22345, WP_000799956.1, WP_001289162.1, ECENVIRA101_RS10005, 1115998.3.597.peg, WP_001230082.1, ECENVIRA101_RS11280, WP_000444561.1, WP_000624375.1, ECENVIRA101_RS02460, ECENVIRA101_RS27630, ECENVIRA101_RS11010, WP_000271153.1, WP_001757713.1